SRR9205701.asm1 (Gibbons-Lab/2021_microbiome_course_data): Metabolite Repair
Organism: an organism or community that the file does not name
8 reactions and 1 gene.
The model file names no subsystems; reactions are grouped by the subsystem or pathway that their identifiers have in BiGG, VMH, KEGG or MetaCyc, so a group may be only a fragment of its pathway.

1. NADH hydratase
   H2O + NADH => (R)-NADHX  (cytosol)
   Genes: k141_32_28 (can also be spontaneous)

2. NADHX epimerase
   Adenosine 5'-(3-{5-[(2S)-5-carbamoyl-2-hydroxy-3,4-dihydropyridin-1-yl]-5-deoxy-?-D-ribofuranosyl} dihydrogen diphosphate) <=> (R)-NADHX  (cytosol)

3. NADH hydratase
   H2O + NADH => Adenosine 5'-(3-{5-[(2S)-5-carbamoyl-2-hydroxy-3,4-dihydropyridin-1-yl]-5-deoxy-?-D-ribofuranosyl} dihydrogen diphosphate)  (cytosol)
   Genes: k141_32_28 (can also be spontaneous)

4. NADHX dehydratase
   ADP + Adenosine 5'-(3-{5-[(2S)-5-carbamoyl-2-hydroxy-3,4-dihydropyridin-1-yl]-5-deoxy-?-D-ribofuranosyl} dihydrogen diphosphate) => AMP + H+ + NADH + Phosphate  (cytosol)

5. NADPH hydratase
   H2O + NADPH => (R)-NADPHX  (cytosol)
   Genes: k141_32_28 (can also be spontaneous)

6. NADPHX epimerase
   (R)-NADPHX <=> (S)-NADPHX  (cytosol)

7. NADPHX dehydratase
   ADP + (S)-NADPHX => AMP + H+ + NADPH + Phosphate  (cytosol)

8. NADPH hydratase
   H2O + NADPH => (S)-NADPHX  (cytosol)
   Genes: k141_32_28 (can also be spontaneous)